# 2-Oxocarboxylic acid metabolism - Tenacibaculum pacificus
KEGG pathway tpac01210
Organism: Tenacibaculum pacificus (Prokaryotes > Bacteria > Bacteroidota > Tenacibaculum)
Projected from a reference pathway through KEGG orthologs, so not all of it need apply to this organism.
Class: Pathway map

[Valine/isoleucine biosynthesis, pyruvate => valine / 2-oxobutanoate => isoleucine (module M00019, complete in this genome)]
1. Pyruvate => (S)-2-Acetolactate. (S)-2-Acetolactate + CO2 <=> 2 Pyruvate (R00226, EC 2.2.1.6). Catalysed by acetolactate synthase I/II/III large subunit: ilvB (PG913_07150); acetolactate synthase I/III small subunit: ilvN (PG913_07145).
2. (S)-2-Acetolactate <=> 3-Hydroxy-3-methyl-2-oxobutanoic acid (R05071, EC 1.1.1.86). Catalysed by ketol-acid reductoisomerase: ilvC (PG913_07140).
3. 3-Hydroxy-3-methyl-2-oxobutanoic acid => (R)-2,3-Dihydroxy-3-methylbutanoate. (R)-2,3-Dihydroxy-3-methylbutanoate + NADP+ <=> 3-Hydroxy-3-methyl-2-oxobutanoic acid + NADPH + H+ (R04440, EC 1.1.1.86). Catalysed by ketol-acid reductoisomerase: ilvC.
* Alternative to steps 2-3: (S)-2-Acetolactate => (R)-2,3-Dihydroxy-3-methylbutanoate. (R)-2,3-Dihydroxy-3-methylbutanoate + NADP+ <=> (S)-2-Acetolactate + NADPH + H+ (R04439, EC 1.1.1.86). Catalysed by ketol-acid reductoisomerase: ilvC.
4. (R)-2,3-Dihydroxy-3-methylbutanoate => 3-Methyl-2-oxobutanoic acid. (R)-2,3-Dihydroxy-3-methylbutanoate <=> 3-Methyl-2-oxobutanoic acid + H2O (R04441, EC 4.2.1.9). Catalysed by dihydroxy-acid dehydratase: ilvD (PG913_07155).
5. 3-Methyl-2-oxobutanoic acid <=> L-Valine. L-Valine + 2-Oxoglutarate <=> 3-Methyl-2-oxobutanoic acid + L-Glutamate (R01214, EC 2.6.1.42). Catalysed by branched-chain amino acid aminotransferase: PG913_03140, PG913_10665.
6. New starting compound: 2-Oxobutanoate => (S)-2-Aceto-2-hydroxybutanoate. Pyruvate + 2-Oxobutanoate <=> (S)-2-Aceto-2-hydroxybutanoate + CO2 (R08648, EC 2.2.1.6). Catalysed by acetolactate synthase I/II/III large subunit: ilvB; acetolactate synthase I/III small subunit: ilvN.
7. (S)-2-Aceto-2-hydroxybutanoate <=> (R)-3-Hydroxy-3-methyl-2-oxopentanoate (R05069, EC 1.1.1.86). Catalysed by ketol-acid reductoisomerase: ilvC.
8. (R)-3-Hydroxy-3-methyl-2-oxopentanoate => (R)-2,3-Dihydroxy-3-methylpentanoate. (R)-2,3-Dihydroxy-3-methylpentanoate + NADP+ <=> (R)-3-Hydroxy-3-methyl-2-oxopentanoate + NADPH + H+ (R05068, EC 1.1.1.86). Catalysed by ketol-acid reductoisomerase: ilvC.
9. (R)-2,3-Dihydroxy-3-methylpentanoate => (S)-3-Methyl-2-oxopentanoic acid. (R)-2,3-Dihydroxy-3-methylpentanoate <=> (S)-3-Methyl-2-oxopentanoic acid + H2O (R05070, EC 4.2.1.9). Catalysed by dihydroxy-acid dehydratase: ilvD.
10. (S)-3-Methyl-2-oxopentanoic acid <=> L-Isoleucine. L-Isoleucine + 2-Oxoglutarate <=> (S)-3-Methyl-2-oxopentanoic acid + L-Glutamate (R02199, EC 2.6.1.42). Catalysed by branched-chain amino acid aminotransferase: PG913_03140, PG913_10665.

[Citrate cycle, first carbon oxidation, oxaloacetate => 2-oxoglutarate (module M00010, complete in this genome)]
1. Oxaloacetate + Acetyl-CoA => Citrate. Citrate + CoA <=> Acetyl-CoA + H2O + Oxaloacetate (R00351, EC 2.3.3.1). Catalysed by citrate synthase: PG913_09085.
2. Citrate => Isocitrate. Citrate <=> cis-Aconitate + H2O (R01325, EC 4.2.1.3). Catalysed by aconitate hydratase 2 / 2-methylisocitrate dehydratase: PG913_05480. Then: Isocitrate <=> cis-Aconitate + H2O (R01900, EC 4.2.1.3). Catalysed by aconitate hydratase 2 / 2-methylisocitrate dehydratase: PG913_05480. Alternatively: Citrate <=> Isocitrate (R01324, EC 4.2.1.3). Catalysed by aconitate hydratase 2 / 2-methylisocitrate dehydratase: PG913_05480.
3. Isocitrate => 2-Oxoglutarate. Isocitrate + NADP+ <=> Oxalosuccinate + NADPH + H+ (R01899, EC 1.1.1.42). Catalysed by isocitrate dehydrogenase: PG913_07900. Then: Oxalosuccinate <=> 2-Oxoglutarate + CO2 (R00268, EC 1.1.1.42). Catalysed by isocitrate dehydrogenase: PG913_07900. Alternatively: Isocitrate + NADP+ <=> 2-Oxoglutarate + CO2 + NADPH + H+ (R00267, EC 1.1.1.42). Catalysed by isocitrate dehydrogenase: PG913_07900.

[Leucine biosynthesis, 2-oxoisovalerate => 2-oxoisocaproate (module M00432, complete in this genome)]
1. 3-Methyl-2-oxobutanoic acid + Acetyl-CoA => alpha-Isopropylmalate. alpha-Isopropylmalate + CoA <=> Acetyl-CoA + 3-Methyl-2-oxobutanoic acid + H2O (R01213, EC 2.3.3.13). Catalysed by 2-isopropylmalate synthase: PG913_07175.
2. alpha-Isopropylmalate => (2R,3S)-3-Isopropylmalate. alpha-Isopropylmalate <=> 2-Isopropylmaleate + H2O (R03968, EC 4.2.1.33). Catalysed by 3-isopropylmalate/(R)-2-methylmalate dehydratase large subunit: leuC (PG913_07170); 3-isopropylmalate/(R)-2-methylmalate dehydratase small subunit: leuD (PG913_07165). Then: (2R,3S)-3-Isopropylmalate <=> 2-Isopropylmaleate + H2O (R04001, EC 4.2.1.33). Catalysed by 3-isopropylmalate/(R)-2-methylmalate dehydratase large subunit: leuC; 3-isopropylmalate/(R)-2-methylmalate dehydratase small subunit: leuD.
3. (2R,3S)-3-Isopropylmalate => 4-Methyl-2-oxopentanoate. (2R,3S)-3-Isopropylmalate + NAD+ <=> (2S)-2-Isopropyl-3-oxosuccinate + NADH + H+ (R04426, EC 1.1.1.85). Catalysed by 3-isopropylmalate dehydrogenase: leuB (PG913_07160). Then: 4-Methyl-2-oxopentanoate + CO2 <=> (2S)-2-Isopropyl-3-oxosuccinate (R01652). Non-enzymatic.

[Isoleucine biosynthesis, pyruvate => 2-oxobutanoate (module M00535, partly present)]
1. Pyruvate => (R)-2-Methylmalate. Reaction R07399. No gene is listed for this step.
2. (R)-2-Methylmalate => 2-Methylmaleate. (R)-2-Methylmalate <=> 2-Methylmaleate + H2O (R03896, EC 4.2.1.35). Catalysed by 3-isopropylmalate/(R)-2-methylmalate dehydratase large subunit: leuC; 3-isopropylmalate/(R)-2-methylmalate dehydratase small subunit: leuD.
3. 2-Methylmaleate => D-erythro-3-Methylmalate. 2-Methylmaleate + H2O <=> D-erythro-3-Methylmalate (R03898, EC 4.2.1.35). Catalysed by 3-isopropylmalate/(R)-2-methylmalate dehydratase large subunit: leuC; 3-isopropylmalate/(R)-2-methylmalate dehydratase small subunit: leuD.
4. D-erythro-3-Methylmalate => 2-Oxobutanoate. 2-Oxobutanoate + CO2 + NADH + H+ <=> D-erythro-3-Methylmalate + NAD+ (R00994, EC 1.1.1.85). Catalysed by 3-isopropylmalate dehydrogenase: leuB.

[Further reactions]
* N-Acetyl-L-glutamate 5-semialdehyde => N-Acetylornithine. N-Acetylornithine + 2-Oxoglutarate <=> N-Acetyl-L-glutamate 5-semialdehyde + L-Glutamate (R02283, EC 2.6.1.11). Catalysed by acetylornithine/N-succinyldiaminopimelate aminotransferase: PG913_07130.
* L-Aspartate => 4-Phospho-L-aspartate. ATP + L-Aspartate <=> ADP + 4-Phospho-L-aspartate (R00480, EC 2.7.2.4). Catalysed by aspartate kinase: PG913_12235.
* 4-Phospho-L-aspartate => L-Aspartate 4-semialdehyde. L-Aspartate 4-semialdehyde + Orthophosphate + NADP+ <=> 4-Phospho-L-aspartate + NADPH + H+ (R02291, EC 1.2.1.11). Catalysed by aspartate-semialdehyde dehydrogenase: PG913_00550.
* Links 2-Oxoglutarate + L-Phenylalanine and L-Glutamate + Phenylpyruvate. L-Phenylalanine + 2-Oxoglutarate <=> Phenylpyruvate + L-Glutamate (R00694, EC 2.6.1.1). Catalysed by aspartate aminotransferase: PG913_06475, PG913_11735.
* Links 2-Oxoglutarate + L-Tyrosine and L-Glutamate + 3-(4-Hydroxyphenyl)pyruvate. L-Tyrosine + 2-Oxoglutarate <=> 3-(4-Hydroxyphenyl)pyruvate + L-Glutamate (R00734, EC 2.6.1.1). Catalysed by aspartate aminotransferase: PG913_06475, PG913_11735.
* 2-Oxoglutarate => Succinyl-CoA. 2-Oxoglutarate + CoA + NAD+ <=> Succinyl-CoA + CO2 + NADH + H+ (R08549, EC 1.2.1.105). Catalysed by 2-oxoglutarate dehydrogenase E1 component: PG913_01260; dihydrolipoyl dehydrogenase: lpdA (PG913_04650), lpdA (PG913_10380); 2-oxoglutarate dehydrogenase E2 component (dihydrolipoamide succinyltransferase): odhB (PG913_01265), PG913_07755.
* 2-Oxoadipate => Glutaryl-CoA. 2-Oxoadipate + CoA + NAD+ <=> Glutaryl-CoA + CO2 + NADH + H+ (R01933, EC 1.2.1.-). Catalysed by dihydrolipoyl dehydrogenase: lpdA; 2-oxoglutarate dehydrogenase E2 component (dihydrolipoamide succinyltransferase): odhB, PG913_07755.
* Pyruvate => Acetyl-CoA. Pyruvate + CoA + NAD+ <=> Acetyl-CoA + CO2 + NADH + H+ (R00209, EC 1.2.1.104). Catalysed by pyruvate dehydrogenase E1 component subunit alpha: pdhA (PG913_10215); pyruvate dehydrogenase E1 component subunit beta: PG913_11395; dihydrolipoyl dehydrogenase: lpdA; pyruvate dehydrogenase E2 component (dihydrolipoyllysine-residue acetyltransferase): PG913_10220.
* 3-Methyl-2-oxobutanoic acid => 2-Methylpropanoyl-CoA. 3-Methyl-2-oxobutanoic acid + CoA + NAD+ <=> 2-Methylpropanoyl-CoA + CO2 + NADH + H+ (R01210, EC 1.2.1.25). Catalysed by dihydrolipoyl dehydrogenase: lpdA.
* 2-Oxobutanoate <=> (S)-2-Aminobutanoate. (S)-2-Aminobutanoate + 2-Oxoglutarate <=> 2-Oxobutanoate + L-Glutamate (R10991, EC 2.6.1.42). Catalysed by branched-chain amino acid aminotransferase: PG913_03140, PG913_10665.
* (S)-3-Methyl-2-oxopentanoic acid => (S)-2-Methylbutanoyl-CoA. (S)-3-Methyl-2-oxopentanoic acid + CoA + NAD+ <=> (S)-2-Methylbutanoyl-CoA + CO2 + NADH + H+ (R03171, EC 1.2.1.25). Catalysed by dihydrolipoyl dehydrogenase: lpdA.
* Oxaloacetate <=> L-Aspartate. L-Aspartate + 2-Oxoglutarate <=> Oxaloacetate + L-Glutamate (R00355, EC 2.6.1.1). Catalysed by aspartate aminotransferase: PG913_06475, PG913_11735.
* alpha-Isopropylmalate => (2R,3S)-3-Isopropylmalate. (2R,3S)-3-Isopropylmalate <=> alpha-Isopropylmalate (R10170, EC 4.2.1.33). Catalysed by 3-isopropylmalate/(R)-2-methylmalate dehydratase large subunit: leuC; 3-isopropylmalate/(R)-2-methylmalate dehydratase small subunit: leuD.
* (2R,3S)-3-Isopropylmalate => 4-Methyl-2-oxopentanoate. (2R,3S)-3-Isopropylmalate + NAD+ <=> 4-Methyl-2-oxopentanoate + CO2 + NADH + H+ (R10052, EC 1.1.1.85). Catalysed by 3-isopropylmalate dehydrogenase: leuB.
* 4-Methyl-2-oxopentanoate <=> L-Leucine. L-Leucine + 2-Oxoglutarate <=> 4-Methyl-2-oxopentanoate + L-Glutamate (R01090, EC 2.6.1.42). Catalysed by branched-chain amino acid aminotransferase: PG913_03140, PG913_10665.
* 4-Methyl-2-oxopentanoate => 3-Methylbutanoyl-CoA. 4-Methyl-2-oxopentanoate + CoA + NAD+ <=> 3-Methylbutanoyl-CoA + CO2 + NADH + H+ (R01651, EC 1.2.1.25). Catalysed by dihydrolipoyl dehydrogenase: lpdA.
* 2-(2'-Methylthio)ethylmalic acid <=> 3-(2'-Methylthio)ethylmalic acid (R08620, EC 4.2.1.170). Catalysed by 3-isopropylmalate/(R)-2-methylmalate dehydratase large subunit: leuC.
* Links 2-Oxo-5-methylthiopentanoic acid and Homomethionine. 2-Oxo-5-methylthiopentanoic acid + L-Amino acid <=> Homomethionine + 2-Oxo acid (R08622, EC 2.6.1.-). Catalysed by branched-chain amino acid aminotransferase: PG913_03140, PG913_10665.
* 2-(3'-Methylthio)propylmalic acid <=> 3-(3'-Methylthio)propylmalic acid (R08624, EC 4.2.1.170). Catalysed by 3-isopropylmalate/(R)-2-methylmalate dehydratase large subunit: leuC.
* Links 2-Oxo-6-methylthiohexanoic acid and Dihomomethionine. 2-Oxo-6-methylthiohexanoic acid + L-Amino acid <=> Dihomomethionine + 2-Oxo acid (R08626, EC 2.6.1.-). Catalysed by branched-chain amino acid aminotransferase: PG913_03140, PG913_10665.
* 2-(4'-Methylthio)butylmalic acid <=> 3-(4'-Methylthio)butylmalic acid (R08628, EC 4.2.1.170). Catalysed by 3-isopropylmalate/(R)-2-methylmalate dehydratase large subunit: leuC.
* 2-(5'-Methylthio)pentylmalic acid <=> 3-(5'-Methylthio)pentylmalic acid (R08634, EC 4.2.1.170). Catalysed by 3-isopropylmalate/(R)-2-methylmalate dehydratase large subunit: leuC.
* 2-(6'-Methylthio)hexylmalic acid <=> 3-(6'-Methylthio)hexylmalic acid (R08641, EC 4.2.1.170). Catalysed by 3-isopropylmalate/(R)-2-methylmalate dehydratase large subunit: leuC.
* 2-(7'-Methylthio)heptylmalic acid <=> 3-(7'-Methylthio)heptylmalic acid (R08645, EC 4.2.1.170). Catalysed by 3-isopropylmalate/(R)-2-methylmalate dehydratase large subunit: leuC.

[Modules complete in this genome]
* Valine/isoleucine biosynthesis, pyruvate => valine / 2-oxobutanoate => isoleucine (M00019)
* Citrate cycle, first carbon oxidation, oxaloacetate => 2-oxoglutarate (M00010)
* Leucine biosynthesis, 2-oxoisovalerate => 2-oxoisocaproate (M00432)
* Pyruvate oxidation, pyruvate => acetyl-CoA (M00307)
